One subsystem of AGORA2 Staphylococcus aureus subsp aureus str Newman, a genome-scale metabolic model of Staphylococcus aureus subsp aureus str Newman, version 2.01: 8 reactions and 9 genes.

1. 4-hydroxy-tetrahydrodipicolinate synthase
   L-Aspartate 4-semialdehyde + Pyruvate ⇌ 4-hydroxy-tetrahydrodipicolinate + Water + proton  (cytosol)
   Genes: 426430.8.1421.peg

2. 4-hydroxy-tetrahydrodipicolinate reductase
   4-hydroxy-tetrahydrodipicolinate + proton + Nicotinamide adenine dinucleotide - reduced ⇌ Water + Nicotinamide adenine dinucleotide + 2,3,4,5-Tetrahydrodipicolinate  (cytosol)
   Genes: 426430.8.1422.peg

3. L,L-diaminopimelate aminotransferase (irreversible)
   L-glutamate + Water + proton + 2,3,4,5-Tetrahydrodipicolinate → LL-2,6-Diaminoheptanedioate + 2-Oxoglutarate  (cytosol)
   Genes: 426430.8.1423.peg

4. diaminopimelate epimerase, EC 5.1.1.7
   LL-2,6-Diaminoheptanedioate ⇌ meso-2,6-Diaminoheptanedioate  (cytosol)
   Genes: CNH35_RS07535
   MetaNetX MNXR1432

5. diaminopimelate decarboxylase, EC 4.1.1.20
   meso-2,6-Diaminoheptanedioate + proton → Carbon dioxide + L-lysine  (cytosol)
   Genes: 426430.8.1707_21.peg
   MetaNetX MNXR1430

6. lysine decarboxylase, EC 4.1.1.18
   proton + L-lysine → 1,5-Diaminopentane + Carbon dioxide  (cytosol)
   Genes: CNH35_RS02625
   MetaNetX MNXR3346

7. Acetyl-L,L-diaminopimelate aminotransferase, EC 2.6.1.-
   2-Oxoglutarate + N6-Acetyl-LL-2,6-diaminoheptanedioate ⇌ N Acetyl L 2 amino 6 oxopimelate + L-glutamate  (cytosol)
   Genes: 426430.8.1424.peg or 426430.8.558.peg
   MetaNetX MNXR36038

8. N-acetyl-L,L-diaminopimelate deacetylase irreversible
   Water + N6-Acetyl-LL-2,6-diaminoheptanedioate → LL-2,6-Diaminoheptanedioate + Acetate  (cytosol)
   Genes: 426430.8.1425_18.peg

Subsystem: Lysine metabolism